Metabolic pathways - Pseudomonas asiatica (part 1 of 10)
KEGG pathway pasi01100
Organism: Pseudomonas asiatica (Prokaryotes > Bacteria > other Gammaproteobacteria > Pseudomonas)
Derived from the reference map by orthology, which does not show that the pathway is active here.
Only part of this genome's gene assignments is listed here.
Class: Pathway map

[Fatty acid biosynthesis, elongation (module M00083, complete in this genome)]
1. Acetyl-[acyl-carrier protein] + Malonyl-[acyl-carrier protein] <=> Acetoacetyl-[acp]. Acetyl-[acyl-carrier protein] + Malonyl-[acyl-carrier protein] <=> Acetoacetyl-[acp] + CO2 + Acyl-carrier protein (R04355, EC 2.3.1.179, 2.3.1.41). Catalysed by 3-oxoacyl-[acyl-carrier-protein] synthase I: LG197_01380, fabB (LG197_24565); 3-oxoacyl-[acyl-carrier-protein] synthase II: fabF (LG197_12695), LG197_17220.
2. Acetoacetyl-[acp] <=> (3R)-3-Hydroxybutanoyl-[acyl-carrier protein]. (3R)-3-Hydroxybutanoyl-[acyl-carrier protein] + NADP+ <=> Acetoacetyl-[acp] + NADPH + H+ (R04533, EC 1.1.1.100). Catalysed by 3-oxoacyl-[acyl-carrier protein] reductase: LG197_08095, LG197_12375, fabG (LG197_12685), LG197_15245, LG197_15345, LG197_15655, LG197_17235, LG197_22255.
3. (3R)-3-Hydroxybutanoyl-[acyl-carrier protein] <=> But-2-enoyl-[acyl-carrier protein]. (3R)-3-Hydroxybutanoyl-[acyl-carrier protein] <=> But-2-enoyl-[acyl-carrier protein] + H2O (R04428, EC 4.2.1.59). Catalysed by 3-hydroxyacyl-[acyl-carrier protein] dehydratase / trans-2-decenoyl-[acyl-carrier protein] isomerase: fabA (LG197_24560); 3-hydroxyacyl-[acyl-carrier-protein] dehydratase: fabZ (LG197_11125).
4. But-2-enoyl-[acyl-carrier protein] <=> Butyryl-[acp]. Butyryl-[acp] + NAD+ <=> But-2-enoyl-[acyl-carrier protein] + NADH + H+ (R04429, EC 1.3.1.9). Catalysed by enoyl-[acyl-carrier protein] reductase / trans-2-enoyl-CoA reductase (NAD+): LG197_00610.
5. Butyryl-[acp] + Malonyl-[acyl-carrier protein] <=> 3-Oxohexanoyl-[acp]. Butyryl-[acp] + Malonyl-[acyl-carrier protein] <=> 3-Oxohexanoyl-[acp] + CO2 + Acyl-carrier protein (R04952, EC 2.3.1.179, 2.3.1.41). Catalysed by 3-oxoacyl-[acyl-carrier-protein] synthase I: LG197_01380, fabB; 3-oxoacyl-[acyl-carrier-protein] synthase II: fabF, LG197_17220.
6. 3-Oxohexanoyl-[acp] <=> (3R)-3-Hydroxyhexanoyl-[acyl-carrier protein]. (3R)-3-Hydroxyhexanoyl-[acyl-carrier protein] + NADP+ <=> 3-Oxohexanoyl-[acp] + NADPH + H+ (R04953, EC 1.1.1.100). Catalysed by 3-oxoacyl-[acyl-carrier protein] reductase: LG197_08095, LG197_12375, fabG, LG197_15245, LG197_15345, LG197_15655, LG197_17235, LG197_22255.
7. (3R)-3-Hydroxyhexanoyl-[acyl-carrier protein] <=> trans-Hex-2-enoyl-[acp]. (3R)-3-Hydroxyhexanoyl-[acyl-carrier protein] <=> trans-Hex-2-enoyl-[acp] + H2O (R04954, EC 4.2.1.59). Catalysed by 3-hydroxyacyl-[acyl-carrier protein] dehydratase / trans-2-decenoyl-[acyl-carrier protein] isomerase: fabA; 3-hydroxyacyl-[acyl-carrier-protein] dehydratase: fabZ.
8. trans-Hex-2-enoyl-[acp] <=> Hexanoyl-[acp]. Hexanoyl-[acp] + NAD+ <=> trans-Hex-2-enoyl-[acp] + NADH + H+ (R04955, EC 1.3.1.9). Catalysed by enoyl-[acyl-carrier protein] reductase / trans-2-enoyl-CoA reductase (NAD+): LG197_00610.
9. Hexanoyl-[acp] + Malonyl-[acyl-carrier protein] <=> 3-Oxooctanoyl-[acp]. Hexanoyl-[acp] + Malonyl-[acyl-carrier protein] <=> 3-Oxooctanoyl-[acp] + CO2 + Acyl-carrier protein (R04957, EC 2.3.1.179, 2.3.1.41). Catalysed by 3-oxoacyl-[acyl-carrier-protein] synthase I: LG197_01380, fabB; 3-oxoacyl-[acyl-carrier-protein] synthase II: fabF, LG197_17220.
10. 3-Oxooctanoyl-[acp] <=> (3R)-3-Hydroxyoctanoyl-[acyl-carrier protein]. (3R)-3-Hydroxyoctanoyl-[acyl-carrier protein] + NADP+ <=> 3-Oxooctanoyl-[acp] + NADPH + H+ (R04536, EC 1.1.1.100). Catalysed by 3-oxoacyl-[acyl-carrier protein] reductase: LG197_08095, LG197_12375, fabG, LG197_15245, LG197_15345, LG197_15655, LG197_17235, LG197_22255.
11. (3R)-3-Hydroxyoctanoyl-[acyl-carrier protein] <=> trans-Oct-2-enoyl-[acp]. (3R)-3-Hydroxyoctanoyl-[acyl-carrier protein] <=> trans-Oct-2-enoyl-[acp] + H2O (R04537, EC 4.2.1.59). Catalysed by 3-hydroxyacyl-[acyl-carrier protein] dehydratase / trans-2-decenoyl-[acyl-carrier protein] isomerase: fabA; 3-hydroxyacyl-[acyl-carrier-protein] dehydratase: fabZ.
12. trans-Oct-2-enoyl-[acp] <=> Octanoyl-[acp]. Octanoyl-[acp] + NAD+ <=> trans-Oct-2-enoyl-[acp] + NADH + H+ (R04958, EC 1.3.1.9). Catalysed by enoyl-[acyl-carrier protein] reductase / trans-2-enoyl-CoA reductase (NAD+): LG197_00610.
13. Octanoyl-[acp] + Malonyl-[acyl-carrier protein] <=> 3-Oxodecanoyl-[acp]. Octanoyl-[acp] + Malonyl-[acyl-carrier protein] <=> 3-Oxodecanoyl-[acp] + CO2 + Acyl-carrier protein (R04960, EC 2.3.1.179, 2.3.1.41). Catalysed by 3-oxoacyl-[acyl-carrier-protein] synthase I: LG197_01380, fabB; 3-oxoacyl-[acyl-carrier-protein] synthase II: fabF, LG197_17220.
14. 3-Oxodecanoyl-[acp] <=> (3R)-3-Hydroxydecanoyl-[acyl-carrier protein]. (3R)-3-Hydroxydecanoyl-[acyl-carrier protein] + NADP+ <=> 3-Oxodecanoyl-[acp] + NADPH (R04534, EC 1.1.1.100). Catalysed by 3-oxoacyl-[acyl-carrier protein] reductase: LG197_08095, LG197_12375, fabG, LG197_15245, LG197_15345, LG197_15655, LG197_17235, LG197_22255.
15. (3R)-3-Hydroxydecanoyl-[acyl-carrier protein] <=> trans-Dec-2-enoyl-[acp]. (3R)-3-Hydroxydecanoyl-[acyl-carrier protein] <=> trans-Dec-2-enoyl-[acp] + H2O (R04535, EC 4.2.1.59). Catalysed by 3-hydroxyacyl-[acyl-carrier protein] dehydratase / trans-2-decenoyl-[acyl-carrier protein] isomerase: fabA; 3-hydroxyacyl-[acyl-carrier-protein] dehydratase: fabZ.
16. trans-Dec-2-enoyl-[acp] <=> Decanoyl-[acp]. Decanoyl-[acp] + NAD+ <=> trans-Dec-2-enoyl-[acp] + NADH + H+ (R04961, EC 1.3.1.9). Catalysed by enoyl-[acyl-carrier protein] reductase / trans-2-enoyl-CoA reductase (NAD+): LG197_00610.
17. Decanoyl-[acp] + Malonyl-[acyl-carrier protein] <=> 3-Oxododecanoyl-[acp]. Decanoyl-[acp] + Malonyl-[acyl-carrier protein] <=> 3-Oxododecanoyl-[acp] + CO2 + Acyl-carrier protein (R04963, EC 2.3.1.179, 2.3.1.41). Catalysed by 3-oxoacyl-[acyl-carrier-protein] synthase I: LG197_01380, fabB; 3-oxoacyl-[acyl-carrier-protein] synthase II: fabF, LG197_17220.
18. 3-Oxododecanoyl-[acp] <=> (3R)-3-Hydroxydodecanoyl-[acyl-carrier protein]. (3R)-3-Hydroxydodecanoyl-[acyl-carrier protein] + NADP+ <=> 3-Oxododecanoyl-[acp] + NADPH + H+ (R04964, EC 1.1.1.100). Catalysed by 3-oxoacyl-[acyl-carrier protein] reductase: LG197_08095, LG197_12375, fabG, LG197_15245, LG197_15345, LG197_15655, LG197_17235, LG197_22255.
19. (3R)-3-Hydroxydodecanoyl-[acyl-carrier protein] <=> trans-Dodec-2-enoyl-[acp]. (3R)-3-Hydroxydodecanoyl-[acyl-carrier protein] <=> trans-Dodec-2-enoyl-[acp] + H2O (R04965, EC 4.2.1.59). Catalysed by 3-hydroxyacyl-[acyl-carrier protein] dehydratase / trans-2-decenoyl-[acyl-carrier protein] isomerase: fabA; 3-hydroxyacyl-[acyl-carrier-protein] dehydratase: fabZ.
20. trans-Dodec-2-enoyl-[acp] <=> Dodecanoyl-[acyl-carrier protein]. Dodecanoyl-[acyl-carrier protein] + NAD+ <=> trans-Dodec-2-enoyl-[acp] + NADH + H+ (R04724, EC 1.3.1.9). Catalysed by enoyl-[acyl-carrier protein] reductase / trans-2-enoyl-CoA reductase (NAD+): LG197_00610.
21. Dodecanoyl-[acyl-carrier protein] + Malonyl-[acyl-carrier protein] <=> 3-Oxotetradecanoyl-[acp]. Dodecanoyl-[acyl-carrier protein] + Malonyl-[acyl-carrier protein] <=> 3-Oxotetradecanoyl-[acp] + CO2 + Acyl-carrier protein (R04726, EC 2.3.1.179, 2.3.1.41). Catalysed by 3-oxoacyl-[acyl-carrier-protein] synthase I: LG197_01380, fabB; 3-oxoacyl-[acyl-carrier-protein] synthase II: fabF, LG197_17220.
22. 3-Oxotetradecanoyl-[acp] <=> (3R)-3-Hydroxytetradecanoyl-[acyl-carrier protein]. (3R)-3-Hydroxytetradecanoyl-[acyl-carrier protein] + NADP+ <=> 3-Oxotetradecanoyl-[acp] + NADPH + H+ (R04566, EC 1.1.1.100). Catalysed by 3-oxoacyl-[acyl-carrier protein] reductase: LG197_08095, LG197_12375, fabG, LG197_15245, LG197_15345, LG197_15655, LG197_17235, LG197_22255.
23. (3R)-3-Hydroxytetradecanoyl-[acyl-carrier protein] <=> trans-Tetradec-2-enoyl-[acp]. (3R)-3-Hydroxytetradecanoyl-[acyl-carrier protein] <=> trans-Tetradec-2-enoyl-[acp] + H2O (R04568, EC 4.2.1.59). Catalysed by 3-hydroxyacyl-[acyl-carrier protein] dehydratase / trans-2-decenoyl-[acyl-carrier protein] isomerase: fabA; 3-hydroxyacyl-[acyl-carrier-protein] dehydratase: fabZ.
24. trans-Tetradec-2-enoyl-[acp] <=> Tetradecanoyl-[acp]. Tetradecanoyl-[acp] + NAD+ <=> trans-Tetradec-2-enoyl-[acp] + NADH + H+ (R04966, EC 1.3.1.9). Catalysed by enoyl-[acyl-carrier protein] reductase / trans-2-enoyl-CoA reductase (NAD+): LG197_00610.
25. Tetradecanoyl-[acp] + Malonyl-[acyl-carrier protein] <=> 3-Oxohexadecanoyl-[acp]. Tetradecanoyl-[acp] + Malonyl-[acyl-carrier protein] <=> 3-Oxohexadecanoyl-[acp] + CO2 + Acyl-carrier protein (R04968, EC 2.3.1.179, 2.3.1.41). Catalysed by 3-oxoacyl-[acyl-carrier-protein] synthase I: LG197_01380, fabB; 3-oxoacyl-[acyl-carrier-protein] synthase II: fabF, LG197_17220.
26. 3-Oxohexadecanoyl-[acp] <=> (3R)-3-Hydroxypalmitoyl-[acyl-carrier protein]. (3R)-3-Hydroxypalmitoyl-[acyl-carrier protein] + NADP+ <=> 3-Oxohexadecanoyl-[acp] + NADPH + H+ (R04543, EC 1.1.1.100). Catalysed by 3-oxoacyl-[acyl-carrier protein] reductase: LG197_08095, LG197_12375, fabG, LG197_15245, LG197_15345, LG197_15655, LG197_17235, LG197_22255.
27. (3R)-3-Hydroxypalmitoyl-[acyl-carrier protein] <=> trans-Hexadec-2-enoyl-[acp]. (3R)-3-Hydroxypalmitoyl-[acyl-carrier protein] <=> trans-Hexadec-2-enoyl-[acp] + H2O (R04544, EC 4.2.1.59). Catalysed by 3-hydroxyacyl-[acyl-carrier protein] dehydratase / trans-2-decenoyl-[acyl-carrier protein] isomerase: fabA; 3-hydroxyacyl-[acyl-carrier-protein] dehydratase: fabZ.
28. trans-Hexadec-2-enoyl-[acp] <=> Hexadecanoyl-[acp]. Hexadecanoyl-[acp] + NAD+ <=> trans-Hexadec-2-enoyl-[acp] + NADH + H+ (R04969, EC 1.3.1.9). Catalysed by enoyl-[acyl-carrier protein] reductase / trans-2-enoyl-CoA reductase (NAD+): LG197_00610.

[beta-Oxidation (module M00087, complete in this genome)]
1. Palmitoyl-CoA <=> trans-Hexadec-2-enoyl-CoA. Palmitoyl-CoA + FAD <=> trans-Hexadec-2-enoyl-CoA + FADH2 (R01279, EC 1.3.8.7, 1.3.8.8). Catalysed by acyl-CoA dehydrogenase: LG197_15400, LG197_21555, LG197_21975; long-chain-acyl-CoA dehydrogenase: LG197_15410.
2. trans-Hexadec-2-enoyl-CoA <=> (S)-3-Hydroxyhexadecanoyl-CoA. (S)-3-Hydroxyhexadecanoyl-CoA <=> trans-Hexadec-2-enoyl-CoA + H2O (R04738, EC 4.2.1.17). Catalysed by enoyl-CoA hydratase: LG197_13980, LG197_19000; 3-hydroxyacyl-CoA dehydrogenase / enoyl-CoA hydratase / 3-hydroxybutyryl-CoA epimerase / enoyl-CoA isomerase: fadB (LG197_13560).
3. (S)-3-Hydroxyhexadecanoyl-CoA <=> 3-Oxopalmitoyl-CoA. (S)-3-Hydroxyhexadecanoyl-CoA + NAD+ <=> 3-Oxopalmitoyl-CoA + NADH + H+ (R04737, EC 1.1.1.35). Catalysed by 3-hydroxyacyl-CoA dehydrogenase / enoyl-CoA hydratase / 3-hydroxybutyryl-CoA epimerase / enoyl-CoA isomerase: fadB.
4. 3-Oxopalmitoyl-CoA <=> Tetradecanoyl-CoA + Acetyl-CoA. Tetradecanoyl-CoA + Acetyl-CoA <=> CoA + 3-Oxopalmitoyl-CoA (R03991, EC 2.3.1.16). Catalysed by acetyl-CoA acyltransferase: fadA (LG197_13565), LG197_15375.
5. Tetradecanoyl-CoA <=> trans-Tetradec-2-enoyl-CoA. Tetradecanoyl-CoA + FAD <=> trans-Tetradec-2-enoyl-CoA + FADH2 (R03990, EC 1.3.8.7, 1.3.8.8). Catalysed by acyl-CoA dehydrogenase: LG197_15400, LG197_21555, LG197_21975; long-chain-acyl-CoA dehydrogenase: LG197_15410.
6. trans-Tetradec-2-enoyl-CoA <=> (S)-3-Hydroxytetradecanoyl-CoA. (S)-3-Hydroxytetradecanoyl-CoA <=> trans-Tetradec-2-enoyl-CoA + H2O (R04740, EC 4.2.1.17). Catalysed by enoyl-CoA hydratase: LG197_13980, LG197_19000; 3-hydroxyacyl-CoA dehydrogenase / enoyl-CoA hydratase / 3-hydroxybutyryl-CoA epimerase / enoyl-CoA isomerase: fadB.
7. (S)-3-Hydroxytetradecanoyl-CoA <=> 3-Oxotetradecanoyl-CoA. (S)-3-Hydroxytetradecanoyl-CoA + NAD+ <=> 3-Oxotetradecanoyl-CoA + NADH (R04739, EC 1.1.1.35). Catalysed by 3-hydroxyacyl-CoA dehydrogenase / enoyl-CoA hydratase / 3-hydroxybutyryl-CoA epimerase / enoyl-CoA isomerase: fadB.
8. 3-Oxotetradecanoyl-CoA <=> Lauroyl-CoA + Acetyl-CoA. Lauroyl-CoA + Acetyl-CoA <=> CoA + 3-Oxotetradecanoyl-CoA (R03858, EC 2.3.1.16). Catalysed by acetyl-CoA acyltransferase: fadA, LG197_15375.
9. Lauroyl-CoA <=> 2-trans-Dodecenoyl-CoA. Lauroyl-CoA + FAD <=> 2-trans-Dodecenoyl-CoA + FADH2 (R03857, EC 1.3.8.7, 1.3.8.8). Catalysed by acyl-CoA dehydrogenase: LG197_15400, LG197_21555, LG197_21975; long-chain-acyl-CoA dehydrogenase: LG197_15410.
10. 2-trans-Dodecenoyl-CoA <=> (S)-3-Hydroxydodecanoyl-CoA. (S)-3-Hydroxydodecanoyl-CoA <=> 2-trans-Dodecenoyl-CoA + H2O (R04170, EC 4.2.1.17). Catalysed by enoyl-CoA hydratase: LG197_13980, LG197_19000; 3-hydroxyacyl-CoA dehydrogenase / enoyl-CoA hydratase / 3-hydroxybutyryl-CoA epimerase / enoyl-CoA isomerase: fadB.
11. (S)-3-Hydroxydodecanoyl-CoA <=> 3-Oxododecanoyl-CoA. (S)-3-Hydroxydodecanoyl-CoA + NAD+ <=> 3-Oxododecanoyl-CoA + NADH + H+ (R04741, EC 1.1.1.35). Catalysed by 3-hydroxyacyl-CoA dehydrogenase / enoyl-CoA hydratase / 3-hydroxybutyryl-CoA epimerase / enoyl-CoA isomerase: fadB.
12. 3-Oxododecanoyl-CoA <=> Decanoyl-CoA + Acetyl-CoA. Decanoyl-CoA + Acetyl-CoA <=> CoA + 3-Oxododecanoyl-CoA (R04742, EC 2.3.1.16). Catalysed by acetyl-CoA acyltransferase: fadA, LG197_15375.
13. Decanoyl-CoA <=> trans-Dec-2-enoyl-CoA. Decanoyl-CoA + FAD <=> trans-Dec-2-enoyl-CoA + FADH2 (R04754, EC 1.3.8.7, 1.3.8.8). Catalysed by acyl-CoA dehydrogenase: LG197_15400, LG197_21555, LG197_21975; long-chain-acyl-CoA dehydrogenase: LG197_15410.
14. trans-Dec-2-enoyl-CoA <=> (S)-Hydroxydecanoyl-CoA. (S)-Hydroxydecanoyl-CoA <=> trans-Dec-2-enoyl-CoA + H2O (R04744, EC 4.2.1.17). Catalysed by enoyl-CoA hydratase: LG197_13980, LG197_19000; 3-hydroxyacyl-CoA dehydrogenase / enoyl-CoA hydratase / 3-hydroxybutyryl-CoA epimerase / enoyl-CoA isomerase: fadB.
15. (S)-Hydroxydecanoyl-CoA <=> 3-Oxodecanoyl-CoA. Reaction R04743.
16. 3-Oxodecanoyl-CoA <=> Octanoyl-CoA + Acetyl-CoA. Octanoyl-CoA + Acetyl-CoA <=> CoA + 3-Oxodecanoyl-CoA (R03778, EC 2.3.1.16). Catalysed by acetyl-CoA acyltransferase: fadA, LG197_15375.
17. Octanoyl-CoA <=> trans-Oct-2-enoyl-CoA. Octanoyl-CoA + FAD <=> trans-Oct-2-enoyl-CoA + FADH2 (R03777, EC 1.3.8.7, 1.3.8.8). Catalysed by acyl-CoA dehydrogenase: LG197_15400, LG197_21555, LG197_21975; long-chain-acyl-CoA dehydrogenase: LG197_15410.
18. trans-Oct-2-enoyl-CoA <=> (S)-3-Hydroxyoctanoyl-CoA. (S)-3-Hydroxyoctanoyl-CoA <=> trans-Oct-2-enoyl-CoA + H2O (R04746, EC 4.2.1.17). Catalysed by enoyl-CoA hydratase: LG197_13980, LG197_19000; 3-hydroxyacyl-CoA dehydrogenase / enoyl-CoA hydratase / 3-hydroxybutyryl-CoA epimerase / enoyl-CoA isomerase: fadB.
19. (S)-3-Hydroxyoctanoyl-CoA <=> 3-Oxooctanoyl-CoA. (S)-3-Hydroxyoctanoyl-CoA + NAD+ <=> 3-Oxooctanoyl-CoA + NADH + H+ (R04745, EC 1.1.1.35). Catalysed by 3-hydroxyacyl-CoA dehydrogenase / enoyl-CoA hydratase / 3-hydroxybutyryl-CoA epimerase / enoyl-CoA isomerase: fadB.
20. 3-Oxooctanoyl-CoA <=> Hexanoyl-CoA + Acetyl-CoA. Hexanoyl-CoA + Acetyl-CoA <=> CoA + 3-Oxooctanoyl-CoA (R04747, EC 2.3.1.16). Catalysed by acetyl-CoA acyltransferase: fadA, LG197_15375.
21. Hexanoyl-CoA <=> trans-Hex-2-enoyl-CoA. Hexanoyl-CoA + FAD <=> trans-Hex-2-enoyl-CoA + FADH2 (R04751, EC 1.3.8.1, 1.3.8.7, 1.3.8.8). Catalysed by butyryl-CoA dehydrogenase: LG197_13975; acyl-CoA dehydrogenase: LG197_15400, LG197_21555, LG197_21975; long-chain-acyl-CoA dehydrogenase: LG197_15410.
22. trans-Hex-2-enoyl-CoA <=> (S)-Hydroxyhexanoyl-CoA. (S)-Hydroxyhexanoyl-CoA <=> trans-Hex-2-enoyl-CoA + H2O (R04749, EC 4.2.1.17). Catalysed by enoyl-CoA hydratase: LG197_13980, LG197_19000; 3-hydroxyacyl-CoA dehydrogenase / enoyl-CoA hydratase / 3-hydroxybutyryl-CoA epimerase / enoyl-CoA isomerase: fadB.
23. (S)-Hydroxyhexanoyl-CoA <=> 3-Oxohexanoyl-CoA. (S)-Hydroxyhexanoyl-CoA + NAD+ <=> 3-Oxohexanoyl-CoA + NADH + H+ (R04748, EC 1.1.1.35). Catalysed by 3-hydroxyacyl-CoA dehydrogenase / enoyl-CoA hydratase / 3-hydroxybutyryl-CoA epimerase / enoyl-CoA isomerase: fadB.
24. 3-Oxohexanoyl-CoA <=> Butanoyl-CoA + Acetyl-CoA. Acetyl-CoA + Butanoyl-CoA <=> CoA + 3-Oxohexanoyl-CoA (R01177, EC 2.3.1.16, 2.3.1.9). Catalysed by acetyl-CoA C-acetyltransferase: LG197_00625, LG197_08100, LG197_13970, LG197_21695; acetyl-CoA acyltransferase: fadA, LG197_15375.
25. Butanoyl-CoA <=> Crotonoyl-CoA. Butanoyl-CoA + FAD <=> FADH2 + Crotonoyl-CoA (R01175, EC 1.3.8.1, 1.3.8.7). Catalysed by butyryl-CoA dehydrogenase: LG197_13975; acyl-CoA dehydrogenase: LG197_15400, LG197_21555, LG197_21975.
26. Crotonoyl-CoA <=> (S)-3-Hydroxybutanoyl-CoA. (S)-3-Hydroxybutanoyl-CoA <=> Crotonoyl-CoA + H2O (R03026, EC 4.2.1.17). Catalysed by enoyl-CoA hydratase: LG197_13980, LG197_19000; 3-hydroxyacyl-CoA dehydrogenase / enoyl-CoA hydratase / 3-hydroxybutyryl-CoA epimerase / enoyl-CoA isomerase: fadB.
27. (S)-3-Hydroxybutanoyl-CoA <=> Acetoacetyl-CoA. (S)-3-Hydroxybutanoyl-CoA + NAD+ <=> Acetoacetyl-CoA + NADH + H+ (R01975, EC 1.1.1.35). Catalysed by 3-hydroxyacyl-CoA dehydrogenase / enoyl-CoA hydratase / 3-hydroxybutyryl-CoA epimerase / enoyl-CoA isomerase: fadB.
28. Acetoacetyl-CoA <=> Acetyl-CoA. 2 Acetyl-CoA <=> CoA + Acetoacetyl-CoA (R00238, EC 2.3.1.16, 2.3.1.9). Catalysed by acetyl-CoA C-acetyltransferase: LG197_00625, LG197_08100, LG197_13970, LG197_21695; acetyl-CoA acyltransferase: fadA, LG197_15375.

[Citrate cycle (TCA cycle, Krebs cycle) (module M00009, complete in this genome)]
1. Acetyl-CoA + Oxaloacetate <=> Citrate. Citrate + CoA <=> Acetyl-CoA + H2O + Oxaloacetate (R00351, EC 2.3.3.1, 2.3.3.5). Catalysed by citrate synthase: gltA (LG197_24660); 2-methylcitrate synthase: prpC (LG197_14445).
2. Citrate <=> Isocitrate. Citrate <=> cis-Aconitate + H2O (R01325, EC 4.2.1.3). Catalysed by aconitate hydratase 2 / 2-methylisocitrate dehydratase: acnB (LG197_14465); aconitate hydratase A / 2-methylisocitrate dehydratase: acnA (LG197_13445). Then: Isocitrate <=> cis-Aconitate + H2O (R01900, EC 4.2.1.3). Catalysed by aconitate hydratase 2 / 2-methylisocitrate dehydratase: acnB; aconitate hydratase A / 2-methylisocitrate dehydratase: acnA. Alternatively: Citrate <=> Isocitrate (R01324, EC 4.2.1.3). Catalysed by aconitate hydratase 2 / 2-methylisocitrate dehydratase: acnB; aconitate hydratase A / 2-methylisocitrate dehydratase: acnA.
3. Isocitrate <=> 2-Oxoglutarate. Isocitrate + NADP+ <=> Oxalosuccinate + NADPH + H+ (R01899, EC 1.1.1.42). Catalysed by isocitrate dehydrogenase: icd (LG197_23775), LG197_23780. Then: Oxalosuccinate <=> 2-Oxoglutarate + CO2 (R00268, EC 1.1.1.42). Catalysed by isocitrate dehydrogenase: icd, LG197_23780. Alternatively: Isocitrate + NADP+ <=> 2-Oxoglutarate + CO2 + NADPH + H+ (R00267, EC 1.1.1.42). Catalysed by isocitrate dehydrogenase: icd, LG197_23780.
4. 2-Oxoglutarate + Enzyme N6-(lipoyl)lysine => [Dihydrolipoyllysine-residue succinyltransferase] S-succinyldihydrolipoyllysine. 2-Oxoglutarate + Thiamin diphosphate <=> 3-Carboxy-1-hydroxypropyl-ThPP + CO2 (R00621, EC 1.2.4.2). Catalysed by 2-oxoglutarate dehydrogenase E1 component: LG197_24635. Then: 3-Carboxy-1-hydroxypropyl-ThPP + Enzyme N6-(lipoyl)lysine <=> [Dihydrolipoyllysine-residue succinyltransferase] S-succinyldihydrolipoyllysine + Thiamin diphosphate (R03316, EC 1.2.4.2). Catalysed by 2-oxoglutarate dehydrogenase E1 component: LG197_24635. Alternatively: 2-Oxoglutarate + Enzyme N6-(lipoyl)lysine <=> [Dihydrolipoyllysine-residue succinyltransferase] S-succinyldihydrolipoyllysine + CO2 (R01700, EC 1.2.4.2). Catalysed by 2-oxoglutarate dehydrogenase E1 component: LG197_24635.
5. [Dihydrolipoyllysine-residue succinyltransferase] S-succinyldihydrolipoyllysine => Succinyl-CoA + Enzyme N6-(dihydrolipoyl)lysine. Succinyl-CoA + Enzyme N6-(dihydrolipoyl)lysine <=> CoA + [Dihydrolipoyllysine-residue succinyltransferase] S-succinyldihydrolipoyllysine (R02570, EC 2.3.1.61). Catalysed by 2-oxoglutarate dehydrogenase E2 component (dihydrolipoamide succinyltransferase): odhB (LG197_24630).
6. Enzyme N6-(dihydrolipoyl)lysine <=> Enzyme N6-(lipoyl)lysine. Enzyme N6-(dihydrolipoyl)lysine + NAD+ <=> Enzyme N6-(lipoyl)lysine + NADH + H+ (R07618, EC 1.8.1.4). Catalysed by dihydrolipoyl dehydrogenase: lpdA (LG197_04685), lpdA (LG197_24625), lpdA (LG197_25780).
7. Succinyl-CoA <=> Succinate. ATP + Succinate + CoA <=> ADP + Orthophosphate + Succinyl-CoA (R00405, EC 6.2.1.5). Catalysed by succinyl-CoA synthetase alpha subunit: sucD (LG197_24615); succinyl-CoA synthetase beta subunit: sucC (LG197_24620). Alternatively: Succinyl-CoA + Acetate <=> Acetyl-CoA + Succinate (R10343, EC 2.8.3.18). Catalysed by succinyl-CoA:acetate CoA-transferase: LG197_05730.
8. Succinate <=> Fumarate. Quinone + Succinate <=> Hydroquinone + Fumarate (R02164, EC 1.3.5.1). Catalysed by succinate dehydrogenase flavoprotein subunit: sdhA (LG197_24645); succinate dehydrogenase iron-sulfur subunit: LG197_24640; succinate dehydrogenase cytochrome b subunit: sdhC (LG197_24655); succinate dehydrogenase membrane anchor subunit: sdhD (LG197_24650).
9. Fumarate <=> (S)-Malate. (S)-Malate <=> Fumarate + H2O (R01082, EC 4.2.1.2). Catalysed by fumarate hydratase, class I: LG197_28480; fumarate hydratase, class II: LG197_10065, LG197_11880.
10. (S)-Malate <=> Oxaloacetate. (S)-Malate + NAD+ <=> Oxaloacetate + NADH + H+ (R00342, EC 1.1.1.37). Catalysed by malate dehydrogenase: LG197_08485. Alternatively: (S)-Malate + Quinone <=> Oxaloacetate + Hydroquinone (R00361, EC 1.1.5.4). Catalysed by malate dehydrogenase (quinone): mqo (LG197_09200), mqo (LG197_13480), mqo (LG197_20540), mqo (LG197_26715).

[Reductive pentose phosphate cycle (Calvin cycle) (module M00165, complete in this genome)]
1. CO2 + D-Ribulose 1,5-bisphosphate <=> 3-Phospho-D-glycerate. D-Ribulose 1,5-bisphosphate + CO2 + H2O <=> 2 3-Phospho-D-glycerate (R00024, EC 4.1.1.39). Catalysed by ribulose-bisphosphate carboxylase large chain: LG197_22545; ribulose-bisphosphate carboxylase small chain: LG197_22550.
2. 3-Phospho-D-glycerate <=> 3-Phospho-D-glyceroyl phosphate. ATP + 3-Phospho-D-glycerate <=> ADP + 3-Phospho-D-glyceroyl phosphate (R01512, EC 2.7.2.3). Catalysed by phosphoglycerate kinase: LG197_02505, LG197_22515.
3. 3-Phospho-D-glyceroyl phosphate <=> D-Glyceraldehyde 3-phosphate. D-Glyceraldehyde 3-phosphate + Orthophosphate + NAD+ <=> 3-Phospho-D-glyceroyl phosphate + NADH + H+ (R01061, EC 1.2.1.12). Catalysed by glyceraldehyde 3-phosphate dehydrogenase (phosphorylating): gap (LG197_10375), LG197_13635, gap (LG197_22520).
4. D-Glyceraldehyde 3-phosphate <=> Glycerone phosphate (R01015, EC 5.3.1.1). Catalysed by triosephosphate isomerase (TIM): tpiA (LG197_01115), tpiA (LG197_22480).
5. D-Glyceraldehyde 3-phosphate + Glycerone phosphate <=> D-Fructose 1,6-bisphosphate. D-Fructose 1,6-bisphosphate <=> Glycerone phosphate + D-Glyceraldehyde 3-phosphate (R01068, EC 4.1.2.13). Catalysed by fructose-bisphosphate aldolase, class II: fba (LG197_02490), fba (LG197_22535).
6. D-Fructose 1,6-bisphosphate <=> D-Fructose 6-phosphate. D-Fructose 1,6-bisphosphate + H2O <=> D-Fructose 6-phosphate + Orthophosphate (R00762, EC 3.1.3.11). Catalysed by fructose-1,6-bisphosphatase I: LG197_02905, LG197_22525.
7. D-Fructose 6-phosphate + D-Glyceraldehyde 3-phosphate <=> D-Erythrose 4-phosphate + D-Xylulose 5-phosphate (R01067, EC 2.2.1.1). Catalysed by transketolase: tkt (LG197_02515), LG197_16500, LG197_16505, tkt (LG197_22540), LG197_24080, LG197_24085.
8. D-Erythrose 4-phosphate + Glycerone phosphate <=> Sedoheptulose 1,7-bisphosphate. Sedoheptulose 1,7-bisphosphate <=> Glycerone phosphate + D-Erythrose 4-phosphate (R01829, EC 4.1.2.13). Catalysed by fructose-bisphosphate aldolase, class II: fba.
9. From the product of step 7: D-Erythrose 4-phosphate + D-Fructose 6-phosphate <=> Sedoheptulose 7-phosphate + D-Glyceraldehyde 3-phosphate. Sedoheptulose 7-phosphate + D-Glyceraldehyde 3-phosphate <=> D-Erythrose 4-phosphate + D-Fructose 6-phosphate (R08575, EC 2.2.1.2). Catalysed by transaldolase: tal (LG197_13725).
10. From the product of step 8: Sedoheptulose 1,7-bisphosphate <=> Sedoheptulose 7-phosphate. Reaction R01845.
11. Sedoheptulose 7-phosphate + D-Glyceraldehyde 3-phosphate <=> D-Ribose 5-phosphate + D-Xylulose 5-phosphate (R01641, EC 2.2.1.1). Catalysed by transketolase: tkt, LG197_16500, LG197_16505, LG197_24080, LG197_24085.
12. D-Ribose 5-phosphate <=> D-Ribulose 5-phosphate (R01056, EC 5.3.1.6). Catalysed by ribose 5-phosphate isomerase A: rpiA (LG197_03470).
13. From the product of step 11: D-Xylulose 5-phosphate <=> D-Ribulose 5-phosphate. D-Ribulose 5-phosphate <=> D-Xylulose 5-phosphate (R01529, EC 5.1.3.1). Catalysed by ribulose-phosphate 3-epimerase: rpe (LG197_07215), rpe (LG197_22510).
14. D-Ribulose 5-phosphate <=> D-Ribulose 1,5-bisphosphate. ATP + D-Ribulose 5-phosphate <=> ADP + D-Ribulose 1,5-bisphosphate (R01523, EC 2.7.1.19). Catalysed by phosphoribulokinase: LG197_22530.

[De novo purine biosynthesis, PRPP + glutamine => IMP (module M00048, complete in this genome)]
1. 5-Phospho-alpha-D-ribose 1-diphosphate + L-Glutamine <=> 5-Phosphoribosylamine. 5-Phosphoribosylamine + Diphosphate + L-Glutamate <=> L-Glutamine + 5-Phospho-alpha-D-ribose 1-diphosphate + H2O (R01072, EC 2.4.2.14). Catalysed by amidophosphoribosyltransferase: purF (LG197_12915).
2. 5-Phosphoribosylamine <=> 5'-Phosphoribosylglycinamide. ATP + 5-Phosphoribosylamine + Glycine <=> ADP + Orthophosphate + 5'-Phosphoribosylglycinamide (R04144, EC 6.3.4.13). Catalysed by phosphoribosylamine---glycine ligase: purD (LG197_01795).
3. 5'-Phosphoribosylglycinamide <=> 5'-Phosphoribosyl-N-formylglycinamide. 10-Formyltetrahydrofolate + 5'-Phosphoribosylglycinamide <=> Tetrahydrofolate + 5'-Phosphoribosyl-N-formylglycinamide (R04325, EC 2.1.2.2). Catalysed by phosphoribosylglycinamide formyltransferase 1: purN (LG197_11400). Alternatively: Formate + ATP + 5'-Phosphoribosylglycinamide <=> ADP + Orthophosphate + 5'-Phosphoribosyl-N-formylglycinamide (R06974, EC 6.3.1.21). Catalysed by phosphoribosylglycinamide formyltransferase 2: purT (LG197_10675).
4. 5'-Phosphoribosyl-N-formylglycinamide <=> 2-(Formamido)-N1-(5'-phosphoribosyl)acetamidine. ATP + 5'-Phosphoribosyl-N-formylglycinamide + L-Glutamine + H2O <=> ADP + Orthophosphate + 2-(Formamido)-N1-(5'-phosphoribosyl)acetamidine + L-Glutamate (R04463, EC 6.3.5.3). Catalysed by phosphoribosylformylglycinamidine synthase: purL (LG197_10530).
5. 2-(Formamido)-N1-(5'-phosphoribosyl)acetamidine <=> Aminoimidazole ribotide. ATP + 2-(Formamido)-N1-(5'-phosphoribosyl)acetamidine <=> ADP + Orthophosphate + Aminoimidazole ribotide (R04208, EC 6.3.3.1). Catalysed by phosphoribosylformylglycinamidine cyclo-ligase: purM (LG197_11405).
6. Aminoimidazole ribotide <=> 5-Carboxyamino-1-(5-phospho-D-ribosyl)imidazole. ATP + Aminoimidazole ribotide + HCO3- <=> ADP + Orthophosphate + 5-Carboxyamino-1-(5-phospho-D-ribosyl)imidazole (R07404, EC 6.3.4.18). Catalysed by 5-(carboxyamino)imidazole ribonucleotide synthase: LG197_04520.
7. 5-Carboxyamino-1-(5-phospho-D-ribosyl)imidazole <=> 1-(5-Phospho-D-ribosyl)-5-amino-4-imidazolecarboxylate (R07405, EC 5.4.99.18). Catalysed by 5-(carboxyamino)imidazole ribonucleotide mutase: purE (LG197_04525).
8. 1-(5-Phospho-D-ribosyl)-5-amino-4-imidazolecarboxylate <=> 1-(5'-Phosphoribosyl)-5-amino-4-(N-succinocarboxamide)-imidazole. ATP + 1-(5-Phospho-D-ribosyl)-5-amino-4-imidazolecarboxylate + L-Aspartate <=> ADP + Orthophosphate + 1-(5'-Phosphoribosyl)-5-amino-4-(N-succinocarboxamide)-imidazole (R04591, EC 6.3.2.6). Catalysed by phosphoribosylaminoimidazole-succinocarboxamide synthase: LG197_27060.
9. 1-(5'-Phosphoribosyl)-5-amino-4-(N-succinocarboxamide)-imidazole <=> 1-(5'-Phosphoribosyl)-5-amino-4-imidazolecarboxamide. 1-(5'-Phosphoribosyl)-5-amino-4-(N-succinocarboxamide)-imidazole <=> Fumarate + 1-(5'-Phosphoribosyl)-5-amino-4-imidazolecarboxamide (R04559, EC 4.3.2.2). Catalysed by adenylosuccinate lyase: purB (LG197_23800).
10. 1-(5'-Phosphoribosyl)-5-amino-4-imidazolecarboxamide <=> 1-(5'-Phosphoribosyl)-5-formamido-4-imidazolecarboxamide. 10-Formyltetrahydrofolate + 1-(5'-Phosphoribosyl)-5-amino-4-imidazolecarboxamide <=> Tetrahydrofolate + 1-(5'-Phosphoribosyl)-5-formamido-4-imidazolecarboxamide (R04560, EC 2.1.2.3). Catalysed by phosphoribosylaminoimidazolecarboxamide formyltransferase / IMP cyclohydrolase: purH (LG197_01790).
11. 1-(5'-Phosphoribosyl)-5-formamido-4-imidazolecarboxamide <=> IMP. IMP + H2O <=> 1-(5'-Phosphoribosyl)-5-formamido-4-imidazolecarboxamide (R01127, EC 3.5.4.10). Catalysed by phosphoribosylaminoimidazolecarboxamide formyltransferase / IMP cyclohydrolase: purH.
